One subsystem of AGORA2 Enterococcus faecalis 7430315 3, a genome-scale metabolic model of Enterococcus faecalis 7430315 3, version 2.01: 12 reactions and 17 genes.

1. S-adenosylhomocysteine nucleosidase reversible, EC 3.2.2.9
   S-Adenosyl-L-homocysteine + Water ⇌ Adenine + S-Ribosyl-L-homocysteine  (cytosol)
   Genes: QA7_RS03745 and QA7_RS03745

2. S-ribosylhomocysteine cleavage enzyme, EC 4.4.1.21
   S-Ribosyl-L-homocysteine → 4,5-dihydroxy-2,3-pentanedione + L-homocysteine  (cytosol)
   Genes: QA7_RS09220

3. Cystathionine Beta-Synthase, EC 4.2.1.22
   L-homocysteine + L-serine → L-cystathionine + Water  (cytosol)
   Genes: 1151206.3.1502_8.peg or 1151206.3.907_5.peg

4. Cystathionine G-Lyase, EC 4.4.1.1
   L-cystathionine + Water → 2-Oxobutanoate + L-cysteine + Ammonium  (cytosol)
   Genes: QA7_RS10690

5. Cysteine Desulfhydrase, EC 4.4.1.1
   L-cysteine + Water → Hydrogen sulfide + Ammonium + Pyruvate  (cytosol)
   Genes: QA7_RS10690 or (QA7_RS12260 or QA7_RS14070)

6. cysteine synthase, EC 2.5.1.47
   O-Acetyl-L-serine + Hydrogen sulfide → Acetate + L-cysteine + proton  (cytosol)
   Genes: 1151206.3.1502_8.peg or 1151206.3.907_5.peg

7. cysteine synthase (Thiosulfate), EC 2.5.1.47
   O-Acetyl-L-serine + Reduced thioredoxin + thiosulfate(2-) ⇌ Acetate + L-cysteine + proton + Sulfite + Oxidized thioredoxin  (cytosol)
   Genes: QA7_RS07605

8. L-methionine-S-oxide reductase, reversible, EC 1.8.4.13, 1.8.4.14
   L-Methionine Sulfoxide + Reduced thioredoxin ⇌ Water + L-methionine + Oxidized thioredoxin  (cytosol)
   Genes: QA7_RS07125

9. Methionine Adenosyltransferase, EC 2.5.1.6
   ATP + Water + L-methionine → S-Adenosyl-L-methionine + hydrogenphosphate + Diphosphate  (cytosol)
   Genes: QA7_RS15380

10. cystathionine b-lyase, EC 4.4.1.8
   L-cystathionine + Water → L-homocysteine + Ammonium + Pyruvate  (cytosol)
   Genes: 1151206.3.1784_18.peg

11. Serine acetyltransferase (EC 2.3.1.30)
   Acetyl-CoA + L-serine → O-Acetyl-L-serine + Coenzyme A  (cytosol)
   Genes: 1151206.3.1273_3.peg or 1151206.3.1698_1.peg

12. L-Serine Ammonia-Lyase Ec:4.3.1.17
   L-serine → Ammonium + Pyruvate  (cytosol)
   Genes: (QA7_RS11535 or QA7_RS03625) and (QA7_RS11540 or QA7_RS03630)

Subsystem: Methionine and cysteine metabolism